Path2Models BMID000000142776: Porphyrin and chlorophyll metabolism
Organism: Taylorella equigenitalis ATCC 35865
11 reactions and 10 genes.
The model assigns no subsystems; reactions are grouped by the KEGG pathway of their KEGG reaction, so a group may be only a fragment of its pathway. Arrows are two-way because the pipeline did not curate directions.

1. protoheme ferro-lyase (protoporphyrin-forming) (MNXR55401_i), EC 4.99.1.1
   2 H(+) + heme b <-> Fe(2+) + Protoporphyrin  (intracellular)
   Genes: KUI_1208

2. Uroporphyrinogen-III carboxy-lyase (MNXR5288_i), EC 4.1.1.37
   4 H(+) + uroporphyrinogen III(8-) <-> 4 CO(2) + coproporphyrinogen III(4-)  (intracellular)
   Genes: KUI_0218

3. coproporphyrinogen-III:S-adenosyl-L-methionine oxidoreductase(decarboxylating) (MNXR1273_i), EC 1.3.99.22
   2 CO(2) + 2 5'-deoxyadenosine + protoporphyrinogen(2-) + 2 L-methionine zwitterion <-> 2 S-adenosyl-L-methionine + coproporphyrinogen III(4-)  (intracellular)
   Genes: KUI_0015 or KUI_1068

4. Coproporphyrinogen:oxygen oxidoreductase(decarboxylating) (MNXR1272_i), EC 1.3.3.3
   2 H(+) + dioxygen + coproporphyrinogen III(4-) <-> 2 CO(2) + 2 H2O + protoporphyrinogen(2-)  (intracellular)
   Genes: KUI_0015 or KUI_1068

5. Uroporphyrinogen I carboxy-lyase (MNXR5289_i), EC 4.1.1.37
   4 H(+) + uroporphyrinogen I <-> 4 CO(2) + coproporphyrinogen I  (intracellular)
   Genes: KUI_0218

6. Hydroxymethylbilane hydro-lyase(cyclizing) (MNXR5287_i), EC 4.2.1.75
   H2O + uroporphyrinogen III(8-) <-> preuroporphyrinogen(8-)  (intracellular)
   Genes: KUI_0932

7. porphobilinogen:(4-[2-carboxyethyl]-3-[carboxymethyl]pyrrol-2-yl)methyltransferase (hydrolysing) (MNXR2980_i), EC 2.5.1.61, 4.2.1.24, 4.3.1.8
   H2O + 4 porphobilinogen(1-) <-> 4 NH4(+) + preuroporphyrinogen(8-)  (intracellular)
   Genes: KUI_0933

8. 5-aminolevulinate hydro-lyase (adding 5-aminolevulinate and cyclizing; porphobilinogen-forming) (MNXR4380_i), EC 4.2.1.24
   H(+) + 2 H2O + porphobilinogen(1-) <-> 2 5-aminolevulinate  (intracellular)
   Genes: KUI_1504

9. (S)-4-Amino-5-oxopentanoate 4,5-aminomutase (MNXR2422_i), EC 5.4.3.8
   5-aminolevulinate <-> (S)-4-amino-5-oxopentanoic acid zwitterion  (intracellular)
   Genes: KUI_1410

10. L-glutamate-semialdehyde: NADP+ oxidoreductase(L-glutamyl-tRNA(Glu)-forming) (MNXR48203_i), EC 1.2.1.70
   H(+) + NADPH + L-glutamyl-tRNA(Glu) <-> (S)-4-amino-5-oxopentanoic acid zwitterion + NADP(+) + tRNA(Glu)  (intracellular)
   Genes: KUI_0279

11. L-glutamate:tRNA(Glu) ligase (AMP-forming) (MNXR48752_i), EC 6.1.1.17, 6.1.1.24
   ATP + L-glutamate + tRNA(Glu) <-> diphosphate(3-) + AMP + L-glutamyl-tRNA(Glu)  (intracellular)
   Genes: KUI_1391

Genes: KUI_0015, KUI_1068, KUI_1208, KUI_0218, KUI_0932, KUI_0933, KUI_1504, KUI_1410, KUI_0279, KUI_1391